NT5038 (franciscozorrilla/melanie_screen_GEMs): Galactose metabolism
Organism: an organism or community that the file does not name
3 reactions and 1 gene.
The model file names no subsystems; reactions are grouped by the subsystem or pathway that their identifiers have in BiGG, VMH, KEGG or MetaCyc, so a group may be only a fragment of its pathway.

reaction | equation | compartment | EC | gene rule | PMID
6-phospho-beta-galactosidase | H2O + Lactose-6-phosphate -> D-Glucose + D-Galactose 6-phosphate | cytosol | - | - | -
Galactose-6-phosphate isomerase | D-Galactose 6-phosphate <-> D-Tagatose 6-phosphate | cytosol | - | - | -
Galactose 1 phosphate uridylyltransferase | Alpha-D-Galactose 1-phosphate + H+ + UTP <-> Diphosphate + UDPgalactose | cytosol | 2.7.7.64 | NZ_LR793266_1_1215 | -